SsalmonicidaATCC50377 (maureencarey/paradigm): Cofactor and Prosthetic Group Biosynthesis
Organism: an organism or community that the file does not name
36 reactions and 30 genes.
The model file names no subsystems; reactions are grouped by the subsystem or pathway that their identifiers have in BiGG, VMH, KEGG or MetaCyc, so a group may be only a fragment of its pathway.

- ATP + Dihydropteroate + L-Glutamate => ADP + 7,8-Dihydrofolate + H+ + Phosphate in the cytosol. Dihydrofolate synthase (EC 6.3.2.17, 6.3.2.12), encoded by SS50377_13420-t26_1-p1. Rhea 23586, 23587; KEGG R02237; MetaNetX MNXR97403.
- D-Erythrose 4-phosphate + H2O + Nicotinamide adenine dinucleotide => 4-Phospho-D-erythronate + 2 H+ + Nicotinamide adenine dinucleotide - reduced in the cytosol. Erythrose 4-phosphate dehydrogenase (EC 1.2.1.72), encoded by SS50377_13399-t26_1-p1. Rhea 12059, 12056; KEGG R01825; MetaNetX MNXR97842.
- ATP + L-Glutamate + TRNA (Glu) => AMP + L-Glutamyl-tRNA(Glu) + Diphosphate in the cytosol. Glutamyl-tRNA synthetase (EC 6.1.1.17, 6.1.1.24), encoded by SS50377_11077-t26_1-p1. KEGG R05578; MetaNetX MNXR100295.
- ATP + Nicotinamide adenine dinucleotide => ADP + H+ + Nicotinamide adenine dinucleotide phosphate in the cytosol. NAD kinase (EC 2.7.1.23), encoded by SS50377_15765-t26_1-p1. Rhea 18630, 18632; KEGG R00104; MetaNetX MNXR101882.
- H2O + Nicotinamide => Nicotinate + Ammonium in the cytosol. Nicotinamidase (EC 3.5.1.19), encoded by SS50377_18504-t26_1-p1. Rhea 14548, 14546; KEGG R01268; MetaNetX MNXR101977.
- ATP + H2O + Nicotinate + 5-Phospho-alpha-D-ribose 1-diphosphate => ADP + Nicotinate D-ribonucleotide + Phosphate + Diphosphate in the cytosol. Nicotinic acid mononucleotide pyrophosphorylase (EC 6.3.4.21), encoded by SS50377_13674-t26_1-p1. Rhea 36166, 36165; KEGG R01724; MetaNetX MNXR101909.
- ATP + (R)-Pantothenate => D-4'-Phosphopantothenate + ADP + H+ in the cytosol. Pantothenate kinase (EC 2.7.1.33), encoded by SS50377_11598-t26_1-p1 or SS50377_15886-t26_1-p1 or SS50377_18430-t26_1-p1. Rhea 16375, 16374; KEGG R03018; MetaNetX MNXR103050.
- D-4'-Phosphopantothenate + CTP + L-Cysteine => N-((R)-4-Phosphopantothenoyl)-L-cysteine + CMP + H+ + Diphosphate in the cytosol. Phosphopantothenate-cysteine ligase (EC 6.3.2.5), encoded by SS50377_11314-t26_1-p1 or SS50377_11331-t26_1-p1 or SS50377_15981-t26_1-p1. Rhea 19399, 19400; KEGG R04231; MetaNetX MNXR103119.
- N-((R)-4-Phosphopantothenoyl)-L-cysteine + H+ => CO2 + Pantetheine 4'-phosphate in the cytosol. Phosphopantothenoylcysteine decarboxylase (EC 4.1.1.36), encoded by SS50377_11314-t26_1-p1 or SS50377_11331-t26_1-p1 or SS50377_15981-t26_1-p1. Rhea 16794, 16795; KEGG R03269; MetaNetX MNXR103098.
- ATP + Riboflavin => ADP + FMN + H+ in the cytosol. Riboflavin kinase (EC 2.7.1.26), encoded by SS50377_13837-t26_1-p1. Rhea 14360, 14357; KEGG R00549; MetaNetX MNXR103429.
- FMN + H+ + Nicotinamide adenine dinucleotide - reduced => Reduced FMN + Nicotinamide adenine dinucleotide in the cytosol. FMN reductase (EC 1.5.1.42, 1.5.1.36, 1.5.1.39, 1.5.1.41, 1.5.1.-), encoded by SS50377_16942-t26_1-p1. Rhea 21622, 21623; KEGG R05705; MetaNetX MNXR99607.
- FMN + H+ + Nicotinamide adenine dinucleotide phosphate - reduced => Reduced FMN + Nicotinamide adenine dinucleotide phosphate in the cytosol. FMN reductase (EC 1.5.1.-, 1.5.1.39, 1.5.1.38), encoded by SS50377_13883-t26_1-p1 or SS50377_16430-t26_1-p1. Rhea 21625, 50758; KEGG R05706; MetaNetX MNXR99597.
- ATP + FMN + H+ => Flavin adenine dinucleotide oxidized + Diphosphate in the cytosol. FMN adenylyltransferase (EC 2.7.7.2), encoded by SS50377_16840-t26_1-p1. Rhea 17240, 17237; KEGG R00161; MetaNetX MNXR95501.
- ATP + L-Cysteine + 1-deoxy-D-xylulose 5-phosphate + L-Tyrosine => 4-Hydroxy-benzyl alcohol + 4-Methyl-5-(2-phosphoethyl)-thiazole + L-Alanine + AMP + CO2 + H2O + H+ + Diphosphate in the cytosol. Thiazole phosphate synthesis, encoded by (SS50377_15482-t26_1-p1 and SS50377_17252-t26_1-p1) or SS50377_15482-t26_1-p1 or SS50377_17252-t26_1-p1 or SS50377_17876-t26_1-p1. MetaNetX MNXR104858.
- L-Alanine + Pyridoxal 5'-phosphate => Pyridoxamine 5'-phosphate + Pyruvate in the cytosol. Alanine transaminase, encoded by SS50377_17865-t26_1-p1. Rhea 30023, 30025; MetaNetX MNXR95699.
- Dethiobiotin + 2 Sulfur => Biotin + Hydrogen sulfide in the cytosol. Biotin synthase (EC 2.8.1.6), encoded by SS50377_14972-t26_1-p1. MetaNetX MNXR96342.
- ATP + Dephospho-CoA => ADP + Coenzyme A + H+ in the cytosol. Dephospho-CoA kinase (EC 2.7.1.24), encoded by SS50377_15095-t26_1-p1. Rhea 18247, 18248; KEGG R00130; MetaNetX MNXR97762.
- H+ + Nicotinamide adenine dinucleotide phosphate - reduced + Riboflavin => Nicotinamide adenine dinucleotide phosphate + Reduced riboflavin in the cytosol. Flavin reductase (EC 1.5.1.30, 1.5.1.41), encoded by SS50377_13883-t26_1-p1 or SS50377_16430-t26_1-p1. Rhea 19377, 19380; KEGG R05707; MetaNetX MNXR99601.
- 2-succinyl-5-enolpyruvyl-6-hydroxy-3-cyclohexene-1-carboxylate => 2-Succinyl-6-hydroxy-2,4-cyclohexadiene-1-carboxylate + Pyruvate in the cytosol. 2-succinyl-6-hydroxy-2,4-cyclohexadiene 1-carboxylate synthase (EC 4.2.99.20), encoded by SS50377_14829-t26_1-p1. MetaNetX MNXR104372.
- D-Alanine + Pyridoxal 5'-phosphate => Pyridoxamine 5'-phosphate + Pyruvate in the cytosol. D-alanine transaminase, encoded by SS50377_17865-t26_1-p1. Rhea 28562, 28563; KEGG R01147; MetaNetX MNXR95697.
- Flavin adenine dinucleotide oxidized + H+ + Nicotinamide adenine dinucleotide phosphate - reduced => Flavin adenine dinucleotide reduced + Nicotinamide adenine dinucleotide phosphate in the cytosol. FAD reductase (EC 1.5.1.30, 1.5.1.45), encoded by SS50377_13883-t26_1-p1 or SS50377_16430-t26_1-p1. Rhea 30152, 30151; KEGG R09520; MetaNetX MNXR99216.
- L-Cysteine + Dethiobiotin => L-Alanine + Biotin + 2 H+ in the cytosol. Biotin synthase (ala-L producing), encoded by SS50377_14972-t26_1-p1. MetaNetX MNXR96341.
- 2-Amino-4-hydroxy-6-(erythro-1,2,3-trihydroxypropyl)dihydropteridine triphosphate + H2O => Dihydroneopterin monophosphate + H+ + Diphosphate in the cytosol. Dihydroneopterin triphosphate pyrophosphatase (EC 3.6.1.67), encoded by SS50377_15258-t26_1-p1. Rhea 25302, 25305; KEGG R04638; MetaNetX MNXR97680.
- Dihydroneopterin monophosphate + H2O => Dihydroneopterin + Phosphate in the cytosol. Dihydroneopterin monophosphate dephosphorylase (EC 3.6.1.-), encoded by SS50377_15258-t26_1-p1 or SS50377_15431-t26_1-p1. KEGG R04621; MetaNetX MNXR97679.
- ATP + Deamino-NAD+ + Ammonium => AMP + H+ + Nicotinamide adenine dinucleotide + Diphosphate in the cytosol. NAD synthase (nh3) (EC 6.3.5.1, 6.3.1.5), encoded by SS50377_18468-t26_1-p1. Rhea 21189, 21190; KEGG R00189; MetaNetX MNXR101897.
- N1-(5-Phospho-alpha-D-ribosyl)-5,6-dimethylbenzimidazole + H2O => Phosphate + N1-(alpha-D-ribosyl)-5,6-dimethylbenzimidazole in the cytosol. Alpha-ribazole 5-phosphate phosphatase (EC 3.1.3.73), encoded by SS50377_16976-t26_1-p1. Rhea 24458, 24457; KEGG R04594; MetaNetX MNXR104116.
- ATP + Coenzyme A + O-Succinylbenzoate => AMP + Diphosphate + O-Succinylbenzoyl-CoA in the cytosol. O-succinylbenzoate-CoA ligase (EC 6.2.1.26), encoded by SS50377_12250-t26_1-p1. Rhea 17009, 17011; KEGG R04030; MetaNetX MNXR104612.
- 4 H+ + IscU with bound [4Fe-4S] cluster => [4Fe-4S] iron-sulfur cluster + IscU scaffold protein in the cytosol. ISC [4Fe-4S] Transfer, encoded by SS50377_11862-t26_1-p1. MetaNetX MNXR100771.
- Flavin adenine dinucleotide reduced + 2 Fe2+ + 2 IscS with bound sulfur + IscU scaffold protein => Flavin adenine dinucleotide oxidized + 6 H+ + 2 IscS sulfur acceptor protein + IscU with bound [2Fe-2S] cluster in the cytosol. ISC [2Fe-2S] Synthesis, encoded by (SS50377_11862-t26_1-p1 and SS50377_15482-t26_1-p1) or SS50377_11862-t26_1-p1 or SS50377_15482-t26_1-p1. MetaNetX MNXR100767.
- L-Cysteine + IscS sulfur acceptor protein => L-Alanine + IscS with bound sulfur in the cytosol. ISC Cysteine desulfuration, encoded by SS50377_15482-t26_1-p1. MetaNetX MNXR100790.
- IscS with bound sulfur + MoaD Protein with bound AMP + Nicotinamide adenine dinucleotide - reduced => AMP + IscS sulfur acceptor protein + MoaD Protein with thiocarboxylate + Nicotinamide adenine dinucleotide in the cytosol. MoaD sulfuration (nadh, assumed), encoded by SS50377_15482-t26_1-p1. MetaNetX MNXR101682.
- Flavin adenine dinucleotide reduced + 2 Fe2+ + 2 IscS with bound sulfur + IscU with bound [2Fe-2S] cluster => Flavin adenine dinucleotide oxidized + 6 H+ + 2 IscS sulfur acceptor protein + IscU with two bound [2Fe-2S] clusters in the cytosol. ISC [2Fe-2S] Synthesis II, encoded by (SS50377_11862-t26_1-p1 and SS50377_15482-t26_1-p1) or SS50377_11862-t26_1-p1 or SS50377_15482-t26_1-p1. MetaNetX MNXR100768.
- Flavin adenine dinucleotide reduced + 2 H+ + IscU with two bound [2Fe-2S] clusters => Flavin adenine dinucleotide oxidized + IscU with bound [4Fe-4S] cluster in the cytosol. ISC [4Fe-4S] Reduction, encoded by SS50377_11862-t26_1-p1. MetaNetX MNXR100770.
- [2Fe-1S] desulfurated iron-sulfur cluster + IscS with bound sulfur + IscU scaffold protein => 4 H+ + IscS sulfur acceptor protein + IscU with bound [2Fe-2S] cluster in the cytosol. ISC [2Fe-2S] regeneration, encoded by (SS50377_11862-t26_1-p1 and SS50377_15482-t26_1-p1) or SS50377_11862-t26_1-p1 or SS50377_15482-t26_1-p1. MetaNetX MNXR100766.
- 4 H+ + IscU with bound [2Fe-2S] cluster => [2Fe-2S] iron-sulfur cluster + IscU scaffold protein in the cytosol. ISC [2Fe-2S] Transfer, encoded by SS50377_11862-t26_1-p1. MetaNetX MNXR100769.
- ATP + Dehydroglycine + 1-deoxy-D-xylulose 5-phosphate + H+ + IscS with bound sulfur + Nicotinamide adenine dinucleotide phosphate - reduced => 4-Methyl-5-(2-phosphoethyl)-thiazole + AMP + CO2 + 2 H2O + IscS sulfur acceptor protein + Nicotinamide adenine dinucleotide phosphate + Diphosphate in the cytosol. Thiazole phosphate synthesis, encoded by (SS50377_15482-t26_1-p1 and SS50377_17252-t26_1-p1) or SS50377_15482-t26_1-p1 or SS50377_17252-t26_1-p1. MetaNetX MNXR104861.

Genes: SS50377_13420-t26_1-p1, SS50377_13399-t26_1-p1, SS50377_11077-t26_1-p1, SS50377_11862-t26_1-p1, SS50377_15482-t26_1-p1, SS50377_15765-t26_1-p1, SS50377_18504-t26_1-p1, SS50377_11598-t26_1-p1, SS50377_15886-t26_1-p1, SS50377_18430-t26_1-p1, SS50377_11314-t26_1-p1, SS50377_11331-t26_1-p1, SS50377_15981-t26_1-p1, SS50377_13837-t26_1-p1, SS50377_17252-t26_1-p1, SS50377_17876-t26_1-p1, SS50377_14972-t26_1-p1, SS50377_15258-t26_1-p1, SS50377_15431-t26_1-p1, SS50377_15095-t26_1-p1, SS50377_13883-t26_1-p1, SS50377_16430-t26_1-p1, SS50377_16942-t26_1-p1, SS50377_13674-t26_1-p1, SS50377_14829-t26_1-p1, SS50377_17865-t26_1-p1, SS50377_16840-t26_1-p1, SS50377_18468-t26_1-p1, SS50377_16976-t26_1-p1, SS50377_12250-t26_1-p1